One subsystem of AGORA2 Staphylococcus aureus subsp aureus TW20, a genome-scale metabolic model of Staphylococcus aureus subsp aureus TW20, version 2.01: 10 reactions and 9 genes.

- 5-amino-1-(5-phospho-D-ribosyl)imidazole-4-carboxylate + proton → 5-amino-1-(5-phospho-D-ribosyl)imidazole + Carbon dioxide in the cytosol. 5aizc decarboxylase (EC 4.1.1.21), encoded by (SATW20_RS05690 and SATW20_RS05685) or SATW20_RS05690 or SATW20_RS05685. MetaNetX MNXR81638.
- Adenosine + Water → Adenine + D-ribose in the cytosol. adenosine hydrolase (EC 3.2.2.8), encoded by SATW20_RS01275. MetaNetX MNXR68287.
- 2-deoxyadenosine + hydrogenphosphate ⇌ 2-Deoxy-D-ribose 1-phosphate + Adenine in the cytosol. Purine-Nucleoside Phosphorylase (Deoxyadenosine) (EC 2.4.2.1), encoded by SATW20_RS12430 or SATW20_RS00760. Rhea 27745; KEGG R02557; MetaNetX MNXR103344.
- Deoxyguanosine + hydrogenphosphate ⇌ 2-Deoxy-D-ribose 1-phosphate + Guanine in the cytosol. Purine-Nucleoside Phosphorylase (Deoxyguanosine) (EC 2.4.2.1, 2.4.2.4), encoded by SATW20_RS00760 or SATW20_RS12430. Rhea 27741; KEGG R01969; MetaNetX MNXR103346.
- Deoxyinosine + hydrogenphosphate ⇌ 2-Deoxy-D-ribose 1-phosphate + Hypoxanthine in the cytosol. Purine-Nucleoside Phosphorylase (Deoxyinosine) (EC 2.4.2.1, 2.4.2.4), encoded by SATW20_RS00760 or SATW20_RS12430. Rhea 27753; KEGG R02748; MetaNetX MNXR103348.
- Inosine + hydrogenphosphate ⇌ Hypoxanthine + alpha-D-Ribose 1-phosphate in the cytosol. Purine-Nucleoside Phosphorylase (Inosine) (EC 2.4.2.1, 2.4.2.15), encoded by SATW20_RS00760 or SATW20_RS12430. Rhea 27649; KEGG R01863; MetaNetX MNXR103347.
- Guanosine + hydrogenphosphate ⇌ Guanine + alpha-D-Ribose 1-phosphate in the cytosol. Purine-Nucleoside Phosphorylase (Guanosine) (EC 2.4.2.1, 2.4.2.15), encoded by SATW20_RS00760 or SATW20_RS12430. Rhea 13236; KEGG R02147; MetaNetX MNXR103345.
- Water + IMP → Inosine + hydrogenphosphate in the cytosol. 5-Nucleotidase (IMP) (EC 3.1.3.5, 3.1.3.99), encoded by SATW20_RS00125. Rhea 27721; KEGG R01126; MetaNetX MNXR102030.
- 5-Phospho-alpha-D-ribose 1-diphosphate + Xanthine → Diphosphate + Xanthosine 5-phosphate in the cytosol. xanthine phosphoribosyltransferase (EC 2.4.2.22, 2.4.2.8), encoded by 663951.4.481.peg. KEGG R02142; MetaNetX MNXR105243.
- Diphosphate + Xanthosine 5-phosphate ⇌ 5-Phospho-alpha-D-ribose 1-diphosphate + Xanthine in the cytosol. Xanthine phosphoribosyltransferase, reversible (EC 2.4.2.22, 2.4.2.8), encoded by SATW20_RS03045 or SATW20_RS02380. MetaNetX MNXR70076.

Genes: SATW20_RS05690, SATW20_RS05685, SATW20_RS01275, SATW20_RS00125, SATW20_RS12430, SATW20_RS00760, 663951.4.481.peg, SATW20_RS03045, SATW20_RS02380

Subsystem: Purine catabolism